One subsystem of SRR9205536.asm1 (Gibbons-Lab/2021_microbiome_course_data), a genome-scale metabolic model of an organism or community that the file does not name: 5 reactions and 4 genes.
The model file names no subsystems; reactions are grouped by the subsystem or pathway that their identifiers have in BiGG, VMH, KEGG or MetaCyc, so a group may be only a fragment of its pathway.

1. FORAMD, EC 3.5.1.49
   Formamide + H2O => Formate + Ammonium  (cytosol)

2. Inositol catabolic reactions  lumped
   2-Inosose + ATP => ADP + Dihydroxyacetone phosphate + 2 H+ + Malonate semialdehyde  (cytosol)
   Genes: k141_68_294

3. Alpha N arabinofuranosidase
   Alpha L Arabinan + 3 H2O => 3 L-Arabinose  (extracellular space)
   Genes: k141_42_21

4. B phosphoglucomutase, EC 5.4.2.6
   Beta D glucose 6 phosphate <=> Beta D Glucose 1 phosphate  (cytosol)
   Genes: k141_49_20

5. Succinate dehydrogenase
   FADH2 [cytosol] + 2 H+ [extracellular space] + Menaquinone 7 [cytosol] => FAD [cytosol] + 2 H+ [cytosol] + Menaquinol 7 [cytosol]
   Genes: k141_5_105

Subsystem: Carbohydrates and related molecules